Thiamine metabolism - Anaplasma phagocytophilum HZ2
KEGG pathway apy00730
Organism: Anaplasma phagocytophilum HZ2 (Prokaryotes > Bacteria > Alphaproteobacteria > Anaplasma)
The steps and any description are KEGG's general ones. This genome's genes are matched to them by orthology.
Class: Metabolism > Metabolism of cofactors and vitamins

## Thiamine biosynthesis, prokaryotes, AIR (+ DXP/glycine) => TMP/TPP (module M00895, partly present)
Step 1: Sulfur-carrier protein => Adenylyl-[sulfur-carrier protein]. Reaction R07459. No gene is listed for this step.
Step 2: Adenylyl-[sulfur-carrier protein] => Thiocarboxy-[sulfur-carrier protein]. Reaction R07461. No gene is listed for this step.
Step 3: New starting compound: Glycine => Iminoglycine. Glycine + Oxygen <=> Iminoglycine + Hydrogen peroxide (R07463, EC 1.4.3.19). Catalysed by glycine oxidase: YYU_01545.
Step 4: 1-Deoxy-D-xylulose 5-phosphate + Iminoglycine + Thiocarboxy-[sulfur-carrier protein] => 2-[(2R,5Z)-2-Carboxy-4-methylthiazol-5(2H)-ylidene]ethyl phosphate. 1-Deoxy-D-xylulose 5-phosphate + Iminoglycine + Thiocarboxy-[sulfur-carrier protein] <=> 2-[(2R,5Z)-2-Carboxy-4-methylthiazol-5(2H)-ylidene]ethyl phosphate + Sulfur-carrier protein + 2 H2O (R10247, EC 2.8.1.10). Catalysed by thiazole synthase: YYU_00345.
Step 5: 2-[(2R,5Z)-2-Carboxy-4-methylthiazol-5(2H)-ylidene]ethyl phosphate => 2-(2-Carboxy-4-methylthiazol-5-yl)ethyl phosphate. Reaction R09977. No gene is listed for this step.
Step 6: New starting compound: Aminoimidazole ribotide => 4-Amino-2-methyl-5-(phosphooxymethyl)pyrimidine. Aminoimidazole ribotide + S-Adenosyl-L-methionine <=> 4-Amino-2-methyl-5-(phosphooxymethyl)pyrimidine + 5'-Deoxyadenosine + L-Methionine + Formate + CO (R03472, EC 4.1.99.17). Catalysed by phosphomethylpyrimidine synthase: YYU_02850.
Step 7: 4-Amino-2-methyl-5-(phosphooxymethyl)pyrimidine => 4-Amino-5-hydroxymethyl-2-methylpyrimidine diphosphate. ATP + 4-Amino-2-methyl-5-(phosphooxymethyl)pyrimidine <=> ADP + 4-Amino-5-hydroxymethyl-2-methylpyrimidine diphosphate (R04509, EC 2.7.4.7). Catalysed by hydroxymethylpyrimidine/phosphomethylpyrimidine kinase: YYU_04550.
Step 8: 4-Amino-5-hydroxymethyl-2-methylpyrimidine diphosphate + 2-(2-Carboxy-4-methylthiazol-5-yl)ethyl phosphate => Thiamin monophosphate. 4-Amino-5-hydroxymethyl-2-methylpyrimidine diphosphate + 2-(2-Carboxy-4-methylthiazol-5-yl)ethyl phosphate <=> Thiamin monophosphate + Diphosphate + CO2 (R10712, EC 2.5.1.3). Catalysed by thiamine-phosphate pyrophosphorylase: YYU_04385.
Step 9: Thiamin monophosphate => Thiamin diphosphate. ATP + Thiamin monophosphate <=> ADP + Thiamin diphosphate (R00617, EC 2.7.4.16). Catalysed by thiamine-monophosphate kinase: YYU_03460.

## Thiamine salvage pathway, HMP/HET => TMP (module M00899, partly present)
Step 1: 5-(2-Hydroxyethyl)-4-methylthiazole => 4-Methyl-5-(2-phosphooxyethyl)thiazole. Reaction R04448. No gene is listed for this step.
Step 2: New starting compound: 4-Amino-5-hydroxymethyl-2-methylpyrimidine => 4-Amino-2-methyl-5-(phosphooxymethyl)pyrimidine. ATP + 4-Amino-5-hydroxymethyl-2-methylpyrimidine <=> ADP + 4-Amino-2-methyl-5-(phosphooxymethyl)pyrimidine (R03471, EC 2.7.1.49). Catalysed by hydroxymethylpyrimidine/phosphomethylpyrimidine kinase: YYU_04550.
Step 3: 4-Amino-2-methyl-5-(phosphooxymethyl)pyrimidine => 4-Amino-5-hydroxymethyl-2-methylpyrimidine diphosphate. Reaction R04509 (YYU_04550), as in step 7 of module M00895.
Step 4: 4-Amino-5-hydroxymethyl-2-methylpyrimidine diphosphate + 4-Methyl-5-(2-phosphooxyethyl)thiazole => Thiamin monophosphate. 4-Amino-5-hydroxymethyl-2-methylpyrimidine diphosphate + 4-Methyl-5-(2-phosphooxyethyl)thiazole <=> Diphosphate + Thiamin monophosphate (R03223, EC 2.5.1.3). Catalysed by thiamine-phosphate pyrophosphorylase: YYU_04385.

## Further reactions
* Thiamin diphosphate => Thiamin triphosphate. Thiamin diphosphate + ADP <=> Thiamin triphosphate + AMP (R11319, EC 2.7.4.3). Catalysed by adenylate kinase: YYU_01430.
* [Enzyme]-cysteine + L-Cysteine => [Enzyme]-S-sulfanylcysteine. [Enzyme]-cysteine + L-Cysteine <=> [Enzyme]-S-sulfanylcysteine + L-Alanine (R07460, EC 2.8.1.7). Catalysed by cysteine desulfurase: YYU_03190, YYU_03195.
